One subsystem of model (MSBIDynamics/HMPV-Host-VBOF), a genome-scale metabolic model of Homo sapiens: 81 reactions and 6 genes.
The model file names no subsystems; reactions are grouped by the subsystem or pathway that their identifiers have in BiGG, VMH, KEGG or MetaCyc, so a group may be only a fragment of its pathway.

- Adrenyl coenzyme A + L-Carnitine => Adrenyl carnitine + CoA in the cytosol. Carnitine O-palmitoyltransferase, encoded by CPT1A or CPT1B or CPT1B or CPT1B or CPT1B or CPT1C.
- Adrenyl carnitine [cytosol] => Adrenyl carnitine [mitochondria]. Transport into the mitochondria (carnitine), encoded by SLC25A20 or SLC25A20.
- Adrenyl carnitine + CoA => Adrenyl coenzyme A + L-Carnitine in the mitochondria. Carnitine transferase, encoded by CPT2.
- CoA + Propionyl-carnitine <=> L-Carnitine + Propanoyl-CoA in the mitochondria. Carnitine O-aceyltransferase, mitochondrial, encoded by CRAT.
- Arachidyl coenzyme A + L-Carnitine => Arachidyl carnitine + CoA in the cytosol. Carnitine transferase, encoded by CPT1C or CPT1B or CPT1B or CPT1B or CPT1A or CPT1B.
- Arachidyl carnitine [cytosol] => Arachidyl carnitine [mitochondria]. Transport into the mitochondria (carnitine), encoded by SLC25A20.
- Arachidyl carnitine + CoA => Arachidyl coenzyme A + L-Carnitine in the mitochondria. Carnitine transferase, encoded by CPT2.
- L-Carnitine + Dihomo-gamma-linolenyl coenzyme A => CoA + Dihomo-gamma-linolenyl carnitine in the cytosol. Carnitine O-palmitoyltransferase, encoded by CPT1B or CPT1A or CPT1C or CPT1B or CPT1B or CPT1B.
- Dihomo-gamma-linolenyl carnitine [cytosol] => Dihomo-gamma-linolenyl carnitine [mitochondria]. Transport into the mitochondria (carnitine), encoded by SLC25A20.
- CoA + Dihomo-gamma-linolenyl carnitine => L-Carnitine + Dihomo-gamma-linolenyl coenzyme A in the mitochondria. Carnitine transferase, encoded by CPT2.
- L-Carnitine + Palmitoyl-CoA (n-C16:0CoA) => CoA + L-Palmitoylcarnitine in the cytosol. Carnitine O-palmitoyltransferase (EC 2.3.1.21), encoded by CPT1B or CPT1A or CPT1B or CPT1C or CPT1B or CPT1B.
- L-Palmitoylcarnitine [cytosol] => L-Palmitoylcarnitine [mitochondria]. C160 transport into the mitochondria, encoded by SLC25A20.
- CoA + L-Palmitoylcarnitine => L-Carnitine + Palmitoyl-CoA (n-C16:0CoA) in the mitochondria. C160 transport into the mitochondria (EC 2.3.1.21), encoded by CPT2.
- L-Carnitine + Hexadecenoyl-CoA (n-C16:1CoA) => CoA + Hexadecenoyl carnitine in the cytosol. Carnitine O-palmitoyltransferase, encoded by CPT1C or CPT1B or CPT1B or CPT1B or CPT1A or CPT1B.
- Hexadecenoyl carnitine [cytosol] => Hexadecenoyl carnitine [mitochondria]. C161 transport into the mitochondria, encoded by SLC25A20.
- CoA + Hexadecenoyl carnitine => L-Carnitine + Hexadecenoyl-CoA (n-C16:1CoA) in the mitochondria. C161 transport into the mitochondria, encoded by CPT2.
- L-Carnitine + Trans-Hexadec-2-enoyl-CoA => CoA + Trans-Hexadec-2-enoyl carnitine in the cytosol. Carnitine O-palmitoyltransferase, encoded by CPT1B or CPT1A or CPT1C or CPT1B or CPT1B or CPT1B.
- Trans-Hexadec-2-enoyl carnitine [cytosol] => Trans-Hexadec-2-enoyl carnitine [mitochondria]. C161 transport into the mitochondria, encoded by SLC25A20.
- CoA + Trans-Hexadec-2-enoyl carnitine => L-Carnitine + Trans-Hexadec-2-enoyl-CoA in the mitochondria. C161 transport into the mitochondria, encoded by CPT2.
- L-Carnitine + Stearoyl-CoA (n-C18:0CoA) => CoA + Stearoylcarnitine in the cytosol. Carnitine O-stearoyl transferase, encoded by CPT1A or CPT1C or CPT1B or CPT1B or CPT1B or CPT1B.
- Stearoylcarnitine [cytosol] => Stearoylcarnitine [mitochondria]. C180 transport into the mitochondria, encoded by SLC25A20.
- CoA + Stearoylcarnitine => L-Carnitine + Stearoyl-CoA (n-C18:0CoA) in the mitochondria. Carnitine O-stearoyl transferase, encoded by CPT2.
- L-Carnitine + Octadecenoyl-CoA (n-C18:1CoA) => CoA + Octadecenoyl carnitine in the cytosol. Carnitine octadecenoyl transferase, encoded by CPT1A or CPT1B or CPT1B or CPT1C or CPT1B or CPT1B.
- Octadecenoyl carnitine [cytosol] => Octadecenoyl carnitine [mitochondria]. C181 transport into the mitochondria, encoded by SLC25A20.
- CoA + Octadecenoyl carnitine => L-Carnitine + Octadecenoyl-CoA (n-C18:1CoA) in the mitochondria. Carnitine octadecenoyl transferase, encoded by CPT2.
- C20:4-CoA + L-Carnitine => C20:4 carnitine + CoA in the cytosol. Carnitine C20:4 transferase, encoded by CPT1B or CPT1B or CPT1C or CPT1B or CPT1A or CPT1B.
- C20:4 carnitine [cytosol] => C20:4 carnitine [mitochondria]. Arachidonic acid transport into the mitochondria, encoded by SLC25A20.
- C20:4 carnitine + CoA => C20:4-CoA + L-Carnitine in the mitochondria. Arachidonic acid transport into the mitochondria, encoded by CPT2.
- Cervonyl coenzyme A + L-Carnitine => Cervonyl carnitine + CoA in the cytosol. Carnitine C22:6 transferase, encoded by CPT1B or CPT1A or CPT1B or CPT1B or CPT1B or CPT1C.
- Cervonyl carnitine [cytosol] => Cervonyl carnitine [mitochondria]. C226 transport into the mitochondria, no gene assigned.
- Cervonyl carnitine + CoA => Cervonyl coenzyme A + L-Carnitine in the mitochondria. C226 transport into the mitochondria, encoded by CPT2.
- L-Carnitine + Propanoyl-CoA <=> CoA + Propionyl-carnitine in the peroxisome/glyoxysome. Carnitine O-aceyltransferase, peroxisomal, encoded by CRAT.
- L-Carnitine + Docosa-4,7,10,13,16-pentaenoyl coenzyme A => CoA + Docosa-4,7,10,13,16-pentaenoyl carnitine in the cytosol. Carnitine O-palmitoyltransferase, encoded by CPT1A or CPT1B or CPT1B or CPT1B or CPT1B or CPT1C.
- Docosa-4,7,10,13,16-pentaenoyl carnitine [cytosol] => Docosa-4,7,10,13,16-pentaenoyl carnitine [mitochondria]. Transport into the mitochondria (carnitine), encoded by SLC25A20.
- CoA + Docosa-4,7,10,13,16-pentaenoyl carnitine => L-Carnitine + Docosa-4,7,10,13,16-pentaenoyl coenzyme A in the mitochondria. Carnitine transferase, encoded by CPT2.
- L-Carnitine + Eicosatetranoyl coenzyme A => CoA + Eicosatetranoyl carnitine in the cytosol. Carnitine O-palmitoyltransferase, encoded by CPT1A or CPT1B or CPT1B or CPT1C or CPT1B or CPT1B.
- Eicosatetranoyl carnitine [cytosol] => Eicosatetranoyl carnitine [mitochondria]. Transport into the mitochondria (carnitine), encoded by SLC25A20.
- CoA + Eicosatetranoyl carnitine => L-Carnitine + Eicosatetranoyl coenzyme A in the mitochondria. Carnitine transferase, encoded by CPT2.
- L-Carnitine + Trans-Octadec-2-enoyl-CoA => CoA + Elaidic carnitine in the cytosol. Carnitine O-palmitoyltransferase, encoded by CPT1A or CPT1B or CPT1B or CPT1C or CPT1B or CPT1B.
- Elaidic carnitine [cytosol] => Elaidic carnitine [mitochondria]. Transport into the mitochondria (carnitine), encoded by SLC25A20.
- CoA + Elaidic carnitine => L-Carnitine + Trans-Octadec-2-enoyl-CoA in the mitochondria. Carnitine transferase, encoded by CPT2.
- L-Carnitine + Heptadecanoyl coa => CoA + Heptadecanoyl carnitine in the cytosol. Carnitine fatty-acyl transferase, encoded by CPT1B or CPT1B or CPT1A or CPT1B or CPT1C.
- Heptadecanoyl carnitine [cytosol] => Heptadecanoyl carnitine [mitochondria]. Heptadecanoate transport into the mitochondria, encoded by SLC25A20.
- CoA + Heptadecanoyl carnitine => L-Carnitine + Heptadecanoyl coa in the mitochondria. Heptadecanoate transport into the mitochondria, encoded by CPT2.
- L-Carnitine + Linoelaidyl coenzyme A => CoA + Linoelaidyl carnitine in the cytosol. Carnitine O-palmitoyltransferase, encoded by CPT1B or CPT1B or CPT1B or CPT1C or CPT1A or CPT1B.
- Linoelaidyl carnitine [cytosol] => Linoelaidyl carnitine [mitochondria]. Transport into the mitochondria (carnitine), encoded by SLC25A20.
- CoA + Linoelaidyl carnitine => L-Carnitine + Linoelaidyl coenzyme A in the mitochondria. Carnitine transferase, encoded by CPT2.
- L-Carnitine + Linoleic coenzyme A => CoA + Linoleyl carnitine in the cytosol. Carnitine O-palmitoyltransferase, encoded by CPT1B or CPT1A or CPT1C or CPT1B or CPT1B or CPT1B.
- Linoleyl carnitine [cytosol] => Linoleyl carnitine [mitochondria]. Transport into the mitochondria (carnitine), encoded by SLC25A20.
- CoA + Linoleyl carnitine => L-Carnitine + Linoleic coenzyme A in the mitochondria. Carnitine transferase, encoded by CPT2.
- L-Carnitine + Alpha-Linolenoyl-CoA => CoA + Alpha-linolenyl carnitine in the cytosol. Carnitine O-palmitoyltransferase, encoded by CPT1B or CPT1B or CPT1B or CPT1C or CPT1B or CPT1A.
- Alpha-linolenyl carnitine [cytosol] => Alpha-linolenyl carnitine [mitochondria]. Transport into the mitochondria (carnitine), encoded by SLC25A20.
- CoA + Alpha-linolenyl carnitine => L-Carnitine + Alpha-Linolenoyl-CoA in the mitochondria. Carnitine transferase, encoded by CPT2.
- L-Carnitine + Gamma-linolenoyl-CoA => CoA + Gamma-linolenyl carnitine in the cytosol. Carnitine O-palmitoyltransferase, encoded by CPT1B or CPT1A or CPT1C or CPT1B or CPT1B or CPT1B.
- Gamma-linolenyl carnitine [cytosol] => Gamma-linolenyl carnitine [mitochondria]. Transport into the mitochondria (carnitine), encoded by SLC25A20.
- CoA + Gamma-linolenyl carnitine => L-Carnitine + Gamma-linolenoyl-CoA in the mitochondria. Carnitine transferase, encoded by CPT2.
- Propionyl-carnitine [cytosol] => Propionyl-carnitine [mitochondria]. Transport into the mitochondria from cytosol (carnitine), encoded by SLC25A20.
- L-Carnitine + Pentadecanoyl Coenzyme A => CoA + Pendtadenoyl carnitine in the cytosol. Carnitine fatty-acyl transferase, encoded by CPT1B or CPT1C or CPT1B or CPT1B or CPT1B or CPT1A.
- Pendtadenoyl carnitine [cytosol] => Pendtadenoyl carnitine [mitochondria]. Pentadecanoate transport into the mitochondria, encoded by SLC25A20.
- CoA + Pendtadenoyl carnitine => L-Carnitine + Pentadecanoyl Coenzyme A in the mitochondria. Pentadecanoate transport into the mitochondria, encoded by CPT2.
- Rtotalcoa c + L-Carnitine => Rtotalcrn c + CoA in the cytosol. Carnitine fatty-acyl transferase, encoded by CPT1A or CPT1B or CPT1B or CPT1B or CPT1C or CPT1B.
- Rtotalcrn c [cytosol] => Rtotalcrn c [mitochondria]. R group transport into the mitochondria, encoded by SLC25A20.
- Rtotalcrn c + CoA => Rtotalcoa c + L-Carnitine in the mitochondria. R group transport into the mitochondria, encoded by CPT2.
- Rtotal2coa c + L-Carnitine => Rtotal2crn c + CoA in the cytosol. Carnitine fatty-acyl transferase, encoded by CPT1B or CPT1C or CPT1A or CPT1B or CPT1B or CPT1B.
- Rtotal2crn c [cytosol] => Rtotal2crn c [mitochondria]. R group transport into the mitochondria, encoded by SLC25A20.
- Rtotal2crn c + CoA => Rtotal2coa c + L-Carnitine in the mitochondria. R group transport into the mitochondria, encoded by CPT2.
- Rtotal3coa c + L-Carnitine => Rtotal3crn c + CoA in the cytosol. Carnitine fatty-acyl transferase, encoded by CPT1B or CPT1A or CPT1B or CPT1B or CPT1B or CPT1C.
- Rtotal3crn c [cytosol] => Rtotal3crn c [mitochondria]. R group transport into the mitochondria, encoded by SLC25A20.
- Rtotal3crn c + CoA => Rtotal3coa c + L-Carnitine in the mitochondria. R group transport into the mitochondria, encoded by CPT2.
- L-Carnitine + Stearidonyl coenzyme A => CoA + Stearidonyl carnitine in the cytosol. Carnitine O-palmitoyltransferase, encoded by CPT1A or CPT1B or CPT1B or CPT1B or CPT1B or CPT1C.
- Stearidonyl carnitine [cytosol] => Stearidonyl carnitine [mitochondria]. Transport into the mitochondria (carnitine), encoded by SLC25A20.
- CoA + Stearidonyl carnitine => L-Carnitine + Stearidonyl coenzyme A in the mitochondria. Carnitine transferase, encoded by CPT2.
- L-Carnitine + Tetradecanoyl-CoA (n-C14:0CoA) => CoA + Tetradecanoyl carnitine in the cytosol. Carnitine O-palmitoyltransferase, encoded by CPT1B or CPT1B or CPT1B or CPT1B or CPT1A or CPT1C.
- Tetradecanoyl carnitine [cytosol] => Tetradecanoyl carnitine [mitochondria]. Transport into the mitochondria (carnitine), encoded by SLC25A20.
- CoA + Tetradecanoyl carnitine => L-Carnitine + Tetradecanoyl-CoA (n-C14:0CoA) in the mitochondria. Carnitine transferase, encoded by CPT2.
- L-Carnitine + Vaccenyl coenzyme A => CoA + Vaccenyl carnitine in the cytosol. Carnitine O-palmitoyltransferase, encoded by CPT1B or CPT1B or CPT1C or CPT1B or CPT1B or CPT1A.
- Vaccenyl carnitine [cytosol] => Vaccenyl carnitine [mitochondria]. Transport into the mitochondria (carnitine), encoded by SLC25A20.
- CoA + Vaccenyl carnitine => L-Carnitine + Vaccenyl coenzyme A in the mitochondria. Carnitine transferase, encoded by CPT2.
- L-Carnitine + Timnodonyl coenzyme A => CoA + Timnodonyl carnitine in the cytosol. Carnitine O-palmitoyltransferase, encoded by CPT1A or CPT1B or CPT1B or CPT1B or CPT1C or CPT1B.
- Timnodonyl carnitine [cytosol] => Timnodonyl carnitine [mitochondria]. Transport into the mitochondria (carnitine), encoded by SLC25A20.
- CoA + Timnodonyl carnitine => L-Carnitine + Timnodonyl coenzyme A in the mitochondria. Carnitine transferase, encoded by CPT2.

Genes: CPT1A, CPT1B, CPT1C, CPT2, SLC25A20, CRAT

Subsystem: Carnitine shuttle